Aminoacyl-tRNA biosynthesis in Prochlorococcus marinus (strain SARG / CCMP1375 / SS120)
Subsystem of Path2Models BMID000000140335, a genome-scale metabolic model of Prochlorococcus marinus (strain SARG / CCMP1375 / SS120). It holds 22 reactions and 25 genes.
The model assigns no subsystems; reactions are grouped by the KEGG pathway of their KEGG reaction, so a group may be only a fragment of its pathway. Arrows are two-way because the pipeline did not curate directions.

reaction | equation | compartment | EC | gene rule | PMID
10-Formyltetrahydrofolate:L-methionyl-tRNA N-formyltransferase | (6S)-5,6,7,8-tetrahydrofolate + N-formylmethionyl-tRNA(fMet) <-> 10-formyltetrahydrofolate(2-) + Met-tRNA(Met) | intracellular | 2.1.2.9 | Pro0997 | -
L-Methionine:tRNAMet ligase (AMP-forming) | H(+) + diphosphate(3-) + AMP + Met-tRNA(Met) <-> ATP + L-methionine zwitterion + tRNA(Met) | intracellular | 6.1.1.10 | Pro0970 | -
L-Cysteine:tRNA(Cys) ligase (AMP-forming) | H(+) + ATP + L-cysteine zwitterion + tRNA(Cys) <-> diphosphate(3-) + AMP + L-cysteinyl-tRNA(Cys) | intracellular | 6.1.1.16 | Pro1235 | -
L-glutamate:tRNA(Glu) ligase (AMP-forming) | ATP + L-glutamate + tRNA(Glu) <-> diphosphate(3-) + AMP + L-glutamyl-tRNA(Glu) | intracellular | 6.1.1.17, 6.1.1.24 | Pro0471 or Pro1400 | -
Glu-tRNA(Gln):L-glutamine amido-ligase(ADP-forming) | H2O + ATP + L-glutamine zwitterion + L-glutamyl-tRNA(Glu) <-> 2 H(+) + ADP + L-glutamate + Gln-tRNA(Gln) + phosphate | intracellular | 6.3.5.7 | Pro0052 or Pro0265 or Pro0750 | -
Asp-tRNA(Asn):L-glutamine amido-ligase (ADP-forming) | H2O + ATP + L-glutamine zwitterion + L-aspartyl-tRNA(Asn) <-> 2 H(+) + ADP + L-glutamate + Asn-tRNA(Asn) + phosphate | intracellular | 6.3.5.6 | Pro0052 or Pro0265 or Pro0750 | -
L-Isoleucine:tRNA(Ile) ligase (AMP-forming) | H(+) + diphosphate(3-) + AMP + L-isoleucyl-tRNA(Ile) <-> L-isoleucine zwitterion + ATP + tRNA(Ile) | intracellular | 6.1.1.5 | Pro0268 | -
L-Histidine:tRNA(His) ligase (AMP-forming) | H(+) + diphosphate(3-) + AMP + L-histidyl-tRNA(His) <-> L-histidine zwitterion + ATP + tRNA(His) | intracellular | 6.1.1.21 | Pro0779 | -
L-Phenylalanine:tRNA(Ala) ligase (AMP-forming) | H(+) + diphosphate(3-) + AMP + L-phenylalanyl-tRNA(Phe) <-> ATP + tRNA(Phe) + L-phenylalanine | intracellular | 6.1.1.20 | Pro0966 or Pro1344 | -
L-Arginine:tRNA(Arg) ligase (AMP-forming) | 2 H(+) + diphosphate(3-) + AMP + Arg-tRNA(Arg) <-> ATP + L-argininium(1+) + tRNA(Arg) | intracellular | 6.1.1.19 | Pro0212 | -
glycine:tRNA(Gly) ligase (AMP-forming) | H(+) + diphosphate(3-) + AMP + glycyl-tRNA(Gly) <-> glycine + ATP + tRNA(Gly) | intracellular | 6.1.1.14 | Pro0831 or Pro1268 | -
L-Aspartate:tRNA(Asp) ligase (AMP-forming) | ATP + L-aspartate(1-) + tRNA(Asp) <-> diphosphate(3-) + AMP + L-aspartyl-tRNA(Asn) | intracellular | 6.1.1.12, 6.1.1.23 | Pro1852 | -
L-Serine:tRNA(Ser) ligase (AMP-forming) | H(+) + diphosphate(3-) + AMP + L-seryl-tRNA(Ser) <-> ATP + L-serine + tRNA(Ser) | intracellular | 6.1.1.11 | Pro1304 | -
L-serine:tRNASec ligase (AMP-forming) | H(+) + ATP + L-serine + tRNA(Sec) <-> diphosphate(3-) + AMP + L-seryl-tRNA(Sec) | intracellular | 6.1.1.11 | Pro1304 | -
L-Valine:tRNAVal ligase (AMP-forming) | H(+) + diphosphate(3-) + AMP + L-valyl-tRNA(Val) <-> L-valine zwitterion + ATP + tRNA(Val) | intracellular | 6.1.1.9 | Pro1844 | -
L-Alanine:tRNA(Ala) ligase (AMP-forming) | H(+) + diphosphate(3-) + AMP + Ala-tRNA(Ala) <-> ATP + L-alanine zwitterion + tRNA(Ala) | intracellular | 6.1.1.7 | Pro0048 | -
L-Lysine:tRNALys ligase (AMP-forming) | H(+) + ATP + L-lysinium(1+) + MNXM95609 <-> diphosphate(3-) + AMP + L-lysyl-tRNA(Lys) | intracellular | 6.1.1.6 | Pro1779 | -
L-Leucine:tRNA(Leu) ligase (AMP-forming) | H(+) + diphosphate(3-) + AMP + Leu-tRNA(Leu) <-> L-leucine zwitterion + ATP + tRNA(Leu) | intracellular | 6.1.1.4 | Pro0947 | -
L-Threonine:tRNA(Thr) ligase (AMP-forming) | H(+) + diphosphate(3-) + AMP + L-threonyl-tRNA(Thr) <-> L-threonine zwitterion + ATP + tRNA(Thr) | intracellular | 6.1.1.3 | Pro1064 | -
L-Tryptophan -tRNA(Trp) ligase (AMP-forming) | H(+) + diphosphate(3-) + AMP + L-tryptophyl-tRNA(Trp) <-> ATP + tRNA(Trp) + L-tryptophan zwitterion | intracellular | 6.1.1.2 | Pro1063 | -
L-Tyrosine:tRNA(Tyr) ligase (AMP-forming) | H(+) + diphosphate(3-) + AMP + L-tyrosyl-tRNA(Tyr) <-> ATP + L-tyrosine zwitterion + tRNA(Tyr) | intracellular | 6.1.1.1 | Pro1410 | -
L-proline:tRNA(Pro) ligase (AMP-forming) | H(+) + diphosphate(3-) + AMP + L-prolyl-tRNA(Pro) <-> L-proline + ATP + tRNA(Pro) | intracellular | 6.1.1.15 | Pro0508 | -